Pentose phosphate pathway in Raoultella planticola ATCC 33531
Subsystem of AGORA 1.03 Raoultella planticola ATCC 33531, a genome-scale metabolic model of Raoultella planticola ATCC 33531. It holds 27 reactions and 49 genes.

- 5-Dehydro-D-gluconate + proton + Nicotinamide adenine dinucleotide phosphate - reduced ⇌ D-gluconate + Nicotinamide adenine dinucleotide phosphate in the cytosol. 5-dehydro-D-gluconate reductase (EC 1.1.1, 1.1.1.69), encoded by g.242501.CDS.1830 or g.242501.CDS.5170 or g.242501.CDS.303.
- Flavin adenine dinucleotide oxidized + D-gluconate → 2-Dehydro-D-gluconate + Flavin adenine dinucleotide reduced in the cytosol. gluconate 2-dehydrogenase (acceptor), encoded by g.242501.CDS.3145 or g.242501.CDS.3918 or g.242501.CDS.3102.
- ATP + D-gluconate → 6-Phospho-D-gluconate + ADP + proton in the cytosol. gluconokinase (EC 2.7.1.12), encoded by (g.242501.CDS.1680 or g.242501.CDS.237) or (g.242501.CDS.1680 or g.242501.CDS.237).
- 6-Phospho-D-gluconate → 2-Dehydro-3-deoxy-D-gluconate 6-phosphate + Water in the cytosol. 6-phosphogluconate dehydratase (EC 4.2.1.12), encoded by g.242501.CDS.2895.
- 2-Dehydro-3-deoxy-D-gluconate 6-phosphate → Glyceraldehyde 3-phosphate + pyruvate in the cytosol. 2-dehydro-3-deoxy-phosphogluconate aldolase (EC 4.1.2.14, 4.1.2.55), no gene assigned.
- 2-deoxy-D-ribose 5-phosphate(2-) ⇌ acetaldehyde + Glyceraldehyde 3-phosphate in the cytosol. 2-Deoxy-D-ribose-5-phosphate acetaldehyde-lyase, encoded by g.242501.CDS.3797 or g.242501.CDS.887.
- Glyceraldehyde 3-phosphate + Sedoheptulose 7-phosphate ⇌ D-Erythrose 4-phosphate + D-Fructose 6-phosphate in the cytosol. Transaldolase (EC 2.2.1.2), encoded by g.242501.CDS.620 or g.242501.CDS.690.
- Sedoheptulose 1,7-bisphosphate ⇌ Dihydroxyacetone phosphate + D-Erythrose 4-phosphate in the cytosol. Sedoheptulose 1,7-bisphosphate D-glyceraldehyde-3-phosphate-lyase (EC 4.1.2, 4.1.2.13), encoded by (g.242501.CDS.5076 or g.242501.CDS.1269) or g.242501.CDS.1982.
- D-Erythrose 4-phosphate + D-xylulose 5-phosphate(2-) ⇌ D-Fructose 6-phosphate + Glyceraldehyde 3-phosphate in the cytosol. Transketolase (EC 2.2.1.1), encoded by (g.242501.CDS.5300 or g.242501.CDS.1485 or g.242501.CDS.2385) or (g.242501.CDS.4334 or g.242501.CDS.2775) or (g.242501.CDS.4209 or g.242501.CDS.2379).
- alpha-D-Ribose 5-phosphate + D-xylulose 5-phosphate(2-) ⇌ Glyceraldehyde 3-phosphate + Sedoheptulose 7-phosphate in the cytosol. Transketolase (EC 2.2.1.1), encoded by (g.242501.CDS.5300 or g.242501.CDS.1485 or g.242501.CDS.2385) or (g.242501.CDS.4334 or g.242501.CDS.2775) or (g.242501.CDS.4209 or g.242501.CDS.2379).
- ATP + Sedoheptulose 7-phosphate → ADP + proton + Sedoheptulose 1,7-bisphosphate in the cytosol. ATPSedoheptulose 7-phosphate 1-phosphotransferase (EC 2.7.1, 2.7.1.11), encoded by g.242501.CDS.682 or g.242501.CDS.723.
- 6-Phospho-D-gluconate + Nicotinamide adenine dinucleotide phosphate → carbon dioxide + Nicotinamide adenine dinucleotide phosphate - reduced + D-ribulose 5-phosphate(2-) in the cytosol. Phosphogluconate Dehydrogenase (EC 1.1.1.351, 1.1.1.44), encoded by g.242501.CDS.2029.
- D-ribulose 5-phosphate(2-) ⇌ D-xylulose 5-phosphate(2-) in the cytosol. Ribulose 5-Phosphate 3-Epimerase (EC 5.1.3.1), encoded by g.242501.CDS.3035 or g.242501.CDS.1287.
- alpha-D-Ribose 5-phosphate ⇌ D-ribulose 5-phosphate(2-) in the cytosol. Ribose-5-Phosphate Isomerase (EC 5.3.1.6), encoded by g.242501.CDS.1615 or g.242501.CDS.284.
- 6-Phospho-D-gluconate + Nicotinamide adenine dinucleotide → carbon dioxide + Nicotinamide adenine dinucleotide - reduced + D-ribulose 5-phosphate(2-) in the cytosol. phosphogluconate dehydrogenase, NAD-dependent, encoded by g.242501.CDS.2029.
- ATP + 2-deoxy-D-ribose → 2-deoxy-D-ribose 5-phosphate(2-) + ADP + proton in the cytosol. Deoxyribokinase (EC 2.7.1.15), encoded by g.242501.CDS.16 or g.242501.CDS.5119 or g.242501.CDS.3391 or g.242501.CDS.4192 or g.242501.CDS.1814 or g.242501.CDS.3251 or g.242501.CDS.2662.
- 2-Deoxy-D-ribose 1-phosphate ⇌ 2-deoxy-D-ribose 5-phosphate(2-) in the cytosol. 2-Deoxy-D-Ribose 1-Phosphate 1, 5-Phosphomutase Ec:5.4.2.7, encoded by g.242501.CDS.672.
- beta-D-glucose 6-phosphate + Nicotinamide adenine dinucleotide phosphate ⇌ 6-phospho-D-glucono-1,5-lactone + proton + Nicotinamide adenine dinucleotide phosphate - reduced in the cytosol. beta-D-Glucose-6-phosphateNADP+ 1-oxoreductase (EC 1.1.1.363, 1.1.1.49), encoded by g.242501.CDS.2591.
- D-Glucose 6-phosphate + Nicotinamide adenine dinucleotide phosphate ⇌ 6-phospho-D-glucono-1,5-lactone + proton + Nicotinamide adenine dinucleotide phosphate - reduced in the cytosol. Glucose 6-Phosphate Dehydrogenase (EC 1.1.1.363, 1.1.1.49), encoded by g.242501.CDS.2591.
- 6-phospho-D-glucono-1,5-lactone + Water → 6-Phospho-D-gluconate + proton in the cytosol. 6-Phosphogluconolactonase (EC 3.1.1.31), encoded by g.242501.CDS.4705.
- D-glucose [extracellular space] + Water [extracellular space] + Ubiquinone-8 [cytosol] → D-gluconate [extracellular space] + proton [extracellular space] + Ubiquinol-8 [cytosol]. Glucose dehydrogenase (ubiquinone-8 as acceptor), encoded by g.242501.CDS.4312 or g.242501.CDS.430.
- alpha-D-Ribose 1-phosphate ⇌ alpha-D-Ribose 5-phosphate in the cytosol. Phosphopentomutase (EC 5.4.2, 5.4.2.2, 5.4.2.7), encoded by g.242501.CDS.672.
- ATP + alpha-D-Ribose 5-phosphate ⇌ AMP + proton + 5-Phospho-alpha-D-ribose 1-diphosphate in the cytosol. Phosphoribosylpyrophosphate Synthetase (EC 2.7.6.1), encoded by g.242501.CDS.3720.
- ATP + D-ribose → ADP + proton + alpha-D-Ribose 5-phosphate in the cytosol. Ribokinase (EC 2.7.1.15), encoded by g.242501.CDS.4192 or g.242501.CDS.1814 or g.242501.CDS.3251 or g.242501.CDS.5119 or g.242501.CDS.3391 or g.242501.CDS.16 or g.242501.CDS.2662.
- ATP + D-ribulose → ADP + proton + D-ribulose 5-phosphate(2-) in the cytosol. D-Ribulokinase, encoded by g.242501.CDS.891 or g.242501.CDS.2177 or g.242501.CDS.2489.
- ATP + L-Ribulose → ADP + proton + L-Ribulose 5-phosphate in the cytosol. L-ribulokinase (L-ribulose) (EC 2.7.1.16), encoded by g.242501.CDS.891.
- ATP + D-xylulose → ADP + proton + D-xylulose 5-phosphate(2-) in the cytosol. Xylulokinase (EC 2.7.1.17), encoded by g.242501.CDS.3461 or g.242501.CDS.2202 or g.242501.CDS.1856.